One subsystem of AGORA2 Clostridium botulinum A str ATCC 3502, a genome-scale metabolic model of Clostridium botulinum A str ATCC 3502, version 2.01: 12 reactions and 16 genes.

- crotonoyl-CoA(4-) + H+ + NADH → Butanoyl-CoA + NAD+ in the cytosol. acyl-CoA dehydrogenase (butanoyl-CoA), encoded by g.1398.peg.1344 or g.1398.peg.2852 or g.1398.peg.2348 or g.1398.peg.2970.
- Acetoacetate + Butanoyl-CoA ⇌ Acetoacetyl-CoA + Butyrate in the cytosol. butyrate---acetoacetate CoA-transferase (EC 2.8.3.9), encoded by g.1398.peg.2119 or g.1398.peg.2226. MetaNetX MNXR8348.
- Acetoacetyl-CoA + H+ + NADPH → (S)-3-hydroxybutanoyl-CoA(4-) + NADP+ in the cytosol. acetoacetyl-CoA reductase reversible, encoded by g.1398.peg.2684 or g.1398.peg.2684.
- (S)-3-hydroxybutanoyl-CoA(4-) ⇌ (R)-3-hydroxybutanoyl-CoA(4-) in the cytosol. (S)-3-Hydroxybutanoyl-coa[c] 3-epimerase (EC 5.1.2.3), no gene assigned. MetaNetX MNXR6494.
- ATP + Butyrate ⇌ ADP + Butanoyl phosphate in the cytosol. Butyrate kinase, reversible (EC 2.7.2.7), encoded by g.1398.peg.2791 or g.1398.peg.2714. MetaNetX MNXR6040.
- Butanoyl-CoA + phosphate ⇌ Butanoyl phosphate + CoA in the cytosol. Phosphate butyryltransferase (EC 2.3.1.19), encoded by g.1398.peg.2323 or g.1398.peg.2841. MetaNetX MNXR5821.
- Butanal + CoA + NAD+ ⇌ Butanoyl-CoA + H+ + NADH in the cytosol. Butanal:NAD+ oxidoreductase (EC 1.2.1.10, 1.2.1.57, 1.2.1.87), no gene assigned.
- crotonoyl-CoA(4-) + Oxidized ferredoxin + 2 H+ + 2 NADH ⇌ Butanoyl-CoA + Reduced ferredoxin + 2 NAD+ in the cytosol. Conversion of crotonoyl-CoA to butyryl-CoA by Bcd-Etf complex, no gene assigned.
- Reduced ferredoxin [cytosol] + NAD+ [cytosol] ⇌ Oxidized ferredoxin [cytosol] + H+ [extracellular space] + NADH [cytosol]. Ferredoxin:NAD oxidoreductase, generating a proton motive force (EC 1.18.1.3), no gene assigned.
- R R 2 3 Butanediol + NAD+ ⇌ (R)-Acetoin + H+ + NADH in the cytosol. R R butanediol dehydrogenase (EC 1.1.1.4), encoded by g.1398.peg.1891. MetaNetX MNXR79587.
- (R)-Acetoin + CoA + NAD+ ⇌ Acetaldehyde + Acetyl-CoA + H+ + NADH in the cytosol. acetoin dehydrogenase complex (EC 2.3.1.190), encoded by g.1398.peg.437 and g.1398.peg.420 and g.1398.peg.38 and g.1398.peg.289. MetaNetX MNXR9077.
- (S,S)-2,3-Butanediol + NAD+ ⇌ (S)-Acetoin + H+ + NADH in the cytosol. (S,S)-Butane-2,3-diol:NAD+ oxidoreductase (EC 1.1.1.76), encoded by g.1398.peg.1891. MetaNetX MNXR7182.

Genes: g.1398.peg.1344, g.1398.peg.2852, g.1398.peg.2348, g.1398.peg.2970, g.1398.peg.437, g.1398.peg.420, g.1398.peg.38, g.1398.peg.289, g.1398.peg.2119, g.1398.peg.2226, g.1398.peg.1891, g.1398.peg.2791, g.1398.peg.2714, g.1398.peg.2323, g.1398.peg.2841, g.1398.peg.2684

Subsystem: Butanoate metabolism